A KEGG organism pathway
Organism: Helicobacter pylori Lithuania75 (Prokaryotes > Bacteria > Campylobacterota > Helicobacter)
Projected from a reference pathway through KEGG orthologs, so not all of it need apply to this organism.

Reactions
  O-Phospho-4-hydroxy-L-threonine => 2-Amino-3-oxo-4-phosphonooxybutyrate. O-Phospho-4-hydroxy-L-threonine + NAD+ <=> 2-Amino-3-oxo-4-phosphonooxybutyrate + NADH + H+ (R05681, EC 1.1.1.262). Catalysed by 4-hydroxythreonine-4-phosphate dehydrogenase: pdxA (HPLT_08175).
  2-Amino-3-oxo-4-phosphonooxybutyrate => 3-Amino-2-oxopropyl phosphate. 2-Amino-3-oxo-4-phosphonooxybutyrate <=> 3-Amino-2-oxopropyl phosphate + CO2 (R07406, EC 1.1.1.262). Catalysed by 4-hydroxythreonine-4-phosphate dehydrogenase: pdxA.
  3-Amino-2-oxopropyl phosphate => Pyridoxine phosphate. 3-Amino-2-oxopropyl phosphate + 1-Deoxy-D-xylulose 5-phosphate <=> Pyridoxine phosphate + Orthophosphate + 2 H2O (R05838, EC 2.6.99.2). Catalysed by pyridoxine 5-phosphate synthase: HPLT_08170.
  O-Phospho-4-hydroxy-L-threonine => 4-Hydroxy-L-threonine. O-Phospho-4-hydroxy-L-threonine + H2O <=> 4-Hydroxy-L-threonine + Orthophosphate (R05086, EC 4.2.3.1). Catalysed by threonine synthase: HPLT_00530.

The pathway described above: Vitamin B6 metabolism - Helicobacter pylori Lithuania75
KEGG pathway hph00750
Class: Metabolism > Metabolism of cofactors and vitamins
